Purine and Pyrimidine Biosynthesis in Achromobacter xylosoxidans
Subsystem of Achromobacter xylosoxidans EHC_G1409 (cristalzucsd/Achromobacter_xylosoxidans), a genome-scale metabolic model of Achromobacter xylosoxidans. It holds 27 reactions and 22 genes.
The model file names no subsystems; reactions are grouped by the subsystem or pathway that their identifiers have in BiGG, VMH, KEGG or MetaCyc, so a group may be only a fragment of its pathway.

- (S)-Dihydroorotate + H2O ⇌ H+ + N-Carbamoyl-L-aspartate in the cytoplasm. Dihydroorotase (EC 3.5.2.3), encoded by fig|222.369.peg.4299. Rhea 24296, 24298; KEGG R01993; MetaNetX MNXR97428.
- H+ + Orotidine 5'-phosphate → UMP + CO2 in the cytoplasm. Orotidine-5'-phosphate decarboxylase (EC 4.1.1.23), encoded by fig|222.369.peg.883. Rhea 11597, 11599; KEGG R00965; MetaNetX MNXR102190.
- Orotidine 5'-phosphate + Diphosphate ⇌ 5-Phospho-alpha-D-ribose 1-diphosphate + Orotate in the cytoplasm. Orotate phosphoribosyltransferase (EC 2.4.2.10), encoded by fig|222.369.peg.701. Rhea 10381, 10383; KEGG R01870; MetaNetX MNXR102231.
- L-Glutamine + H2O + 5-Phospho-alpha-D-ribose 1-diphosphate → Diphosphate + L-Glutamate + 5-Phospho-beta-D-ribosylamine in the cytoplasm. Glutamine phosphoribosyldiphosphate amidotransferase (EC 2.4.2.14), encoded by fig|222.369.peg.3002 or fig|222.369.peg.3002. Rhea 14905, 14908; KEGG R01072; MetaNetX MNXR100287.
- ATP + Glycine + 5-Phospho-beta-D-ribosylamine ⇌ H+ + ADP + Phosphate + N1-(5-Phospho-D-ribosyl)glycinamide in the cytoplasm. Phosphoribosylglycinamide synthase (EC 6.3.4.13), encoded by fig|222.369.peg.5737. KEGG R04144; MetaNetX MNXR103139.
- ATP + Formate + N1-(5-Phospho-D-ribosyl)glycinamide → H+ + ADP + Phosphate + N2-Formyl-N1-(5-phospho-D-ribosyl)glycinamide in the cytoplasm. GAR transformylase-T (EC 2.1.2.-), encoded by fig|222.369.peg.1378. Rhea 24830, 24832; KEGG R06974; MetaNetX MNXR100042.
- 10-Formyltetrahydrofolate + N1-(5-Phospho-D-ribosyl)glycinamide ⇌ H+ + 5,6,7,8-Tetrahydrofolate + N2-Formyl-N1-(5-phospho-D-ribosyl)glycinamide in the cytoplasm. Phosphoribosylglycinamide formyltransferase (EC 2.1.2.2), encoded by fig|222.369.peg.1507. Rhea 15053, 15054; KEGG R04325; MetaNetX MNXR99623.
- ATP + L-Glutamine + H2O + N2-Formyl-N1-(5-phospho-D-ribosyl)glycinamide → 2-(Formamido)-N1-(5-phospho-D-ribosyl)acetamidine + H+ + ADP + Phosphate + L-Glutamate in the cytoplasm. Phosphoribosylformylglycinamidine synthase (EC 6.3.5.3), encoded by fig|222.369.peg.1648 or fig|222.369.peg.1648. Rhea 17132, 17129; MetaNetX MNXR138721.
- 2-(Formamido)-N1-(5-phospho-D-ribosyl)acetamidine + ATP → 2 H+ + ADP + 5-amino-1-(5-phospho-D-ribosyl)imidazole + Phosphate in the cytoplasm. Phosphoribosylaminoimidazole synthase (EC 6.3.3.1), encoded by fig|222.369.peg.4182. Rhea 23033, 23032; MetaNetX MNXR138720.
- 5-amino-1-(5-phospho-D-ribosyl)imidazole + ATP + Bicarbonate → H+ + ADP + Phosphate + 5-phosphoribosyl-5-carboxyaminoimidazole in the cytoplasm. Phosphoribosylaminoimidazole carboxylase (EC 6.3.4.18), encoded by fig|222.369.peg.3359. Rhea 19318, 19320; MetaNetX MNXR95644.
- 5-amino-1-(5-phospho-D-ribosyl)imidazole-4-carboxylate ⇌ 5-phosphoribosyl-5-carboxyaminoimidazole in the cytoplasm. Phosphoribosylaminoimidazole carboxylase (mutase rxn) (EC 5.4.99.18), encoded by fig|222.369.peg.3358. Rhea 13194, 13196; KEGG R07405; MetaNetX MNXR95645.
- 10-Formyltetrahydrofolate + 5-Amino-1-(5-Phospho-D-ribosyl)imidazole-4-carboxamide ⇌ 5,6,7,8-Tetrahydrofolate + 5-Formamido-1-(5-phospho-D-ribosyl)imidazole-4-carboxamide in the cytoplasm. Phosphoribosylaminoimidazolecarboxamide formyltransferase (EC 2.1.2.3), encoded by fig|222.369.peg.4318. Rhea 22192, 22193; KEGG R04560; MetaNetX MNXR95639.
- IMP + H2O ⇌ 5-Formamido-1-(5-phospho-D-ribosyl)imidazole-4-carboxamide in the cytoplasm. IMP cyclohydrolase (EC 2.1.2.3, 3.5.4.10), encoded by fig|222.369.peg.4318. Rhea 18446, 18445; KEGG R01127; MetaNetX MNXR100783.
- (S)-Dihydroorotate + Ubiquinone-8 → Ubiquinol-8 + Orotate in the cytoplasm. Dihydoorotic acid dehydrogenase (quinone8), encoded by fig|222.369.peg.4352. Rhea 28689, 28688; MetaNetX MNXR97418.
- ATP + UTP + L-Glutamine + H2O → 2 H+ + CTP + ADP + Phosphate + L-Glutamate in the cytoplasm. CTP synthase (glutamine) (EC 6.3.4.2), encoded by fig|222.369.peg.4643. Rhea 26427, 26429; KEGG R00573; MetaNetX MNXR96945.
- L-Aspartate + Carbamoyl phosphate → H+ + Phosphate + N-Carbamoyl-L-aspartate in the cytoplasm. Aspartate carbamoyltransferase (EC 2.1.3.2), encoded by fig|222.369.peg.5682 or fig|222.369.peg.2493. Rhea 20015, 20014; KEGG R01397; MetaNetX MNXR96080.
- L-Aspartate + 5-amino-1-(5-phospho-D-ribosyl)imidazole-4-carboxylate + ATP → H+ + ADP + Phosphate + (S)-2-[5-Amino-1-(5-phospho-D-ribosyl)imidazole-4-carboxamido]succinate in the cytoplasm. Phosphoribosylaminoimidazolesuccinocarboxamide synthase (EC 6.3.2.6), encoded by fig|222.369.peg.3355. Rhea 22631, 22628; KEGG R04591; MetaNetX MNXR108987.
- (S)-2-[5-Amino-1-(5-phospho-D-ribosyl)imidazole-4-carboxamido]succinate ⇌ 5-Amino-1-(5-Phospho-D-ribosyl)imidazole-4-carboxamide + Fumarate in the cytoplasm. Adenylosuccinate lyase (EC 4.3.2.2), encoded by fig|222.369.peg.2432. Rhea 23920, 23923; KEGG R04559; MetaNetX MNXR108966.
- N6-(1,2-Dicarboxyethyl)-AMP ⇌ Fumarate + AMP in the cytoplasm. Adenylsuccinate lyase (EC 4.3.2.2), encoded by fig|222.369.peg.2432. Rhea 16854, 16853; KEGG R01083; MetaNetX MNXR95493.
- (S)-Dihydroorotate + Fumarate → Orotate + Succinate in the cytoplasm. Fumarate dependent DHORD (EC 1.3.98.1), no gene assigned. Rhea 30059, 30060; KEGG R01867; MetaNetX MNXR97425.
- GMP-N-?-(N-?-acetyl lysine methyl ester) 5'-phosphoramidate + H2O → N-?-acetyl lysine methyl ester + GMP in the cytoplasm. Purine Nucleoside Phorphoramidase, encoded by fig|222.369.peg.221.
- 2 H+ + GMP + NADPH → IMP + Ammonium + NADP+ in the cytoplasm. GMP reductase (EC 1.7.1.7), encoded by fig|222.369.peg.1789. Rhea 17186, 17188; KEGG R01134; MetaNetX MNXR100382.
- IMP + NAD+ + H2O → H+ + Xanthosine 5'-phosphate + NADH in the cytoplasm. IMP dehydrogenase (EC 1.1.1.205), encoded by fig|222.369.peg.1789. Rhea 11711, 11710; KEGG R01130; MetaNetX MNXR100830.
- ATP + L-Glutamine + Xanthosine 5'-phosphate + H2O → 2 H+ + Diphosphate + L-Glutamate + GMP + AMP in the cytoplasm. GMP synthase (EC 6.3.5.2), encoded by fig|222.369.peg.1790. Rhea 11680, 11682; KEGG R01231; MetaNetX MNXR100384.
- Ammonium + ATP + Xanthosine 5'-phosphate → 2 H+ + Diphosphate + GMP + AMP in the cytoplasm. GMP synthase (EC 6.3.5.2), encoded by fig|222.369.peg.1790. Rhea 18304, 18303; KEGG R01230; MetaNetX MNXR100383.
- L-Aspartate + IMP + GTP → 2 H+ + Phosphate + GDP + N6-(1,2-Dicarboxyethyl)-AMP in the cytoplasm. Adenylosuccinate synthase (EC 6.3.4.4), encoded by fig|222.369.peg.5333. Rhea 15755, 15756; KEGG R01135; MetaNetX MNXR95495.
- (S)-Dihydroorotate + Menaquinone 8 → Menaquinol 8 + Orotate in the cytoplasm. Dihydroorotic acid (menaquinone-8), no gene assigned. Rhea 29200, 29201; MetaNetX MNXR97421.

Genes: fig|222.369.peg.4299, fig|222.369.peg.883, fig|222.369.peg.701, fig|222.369.peg.4318, fig|222.369.peg.1789, fig|222.369.peg.3358, fig|222.369.peg.2432, fig|222.369.peg.4352, fig|222.369.peg.4643, fig|222.369.peg.5333, fig|222.369.peg.5682, fig|222.369.peg.2493, fig|222.369.peg.1790, fig|222.369.peg.1378, fig|222.369.peg.3002, fig|222.369.peg.1507, fig|222.369.peg.5737, fig|222.369.peg.1648, fig|222.369.peg.3359, fig|222.369.peg.3355, fig|222.369.peg.4182, fig|222.369.peg.221